A KEGG organism pathway
Organism: Mycobacterium avium subsp. paratuberculosis E1 (Prokaryotes > Bacteria > Actinomycetota > Mycobacterium)
Genes are placed on KEGG's reference pathway by orthology. The organism may not use every step.

[Reaction sequence 1]
Step 1: Acetyl-CoA + Oxaloacetate <=> Citrate. Citrate + CoA <=> Acetyl-CoA + H2O + Oxaloacetate (R00351, EC 2.3.3.1, 2.3.3.5). Catalysed by citrate synthase: RC58_15025, RC58_15035; 2-methylcitrate synthase: RC58_17775.
Step 2: Citrate <=> Isocitrate. Citrate <=> cis-Aconitate + H2O (R01325, EC 4.2.1.3). Catalysed by aconitate hydratase A / 2-methylisocitrate dehydratase: acnA (RC58_13155). Then: Isocitrate <=> cis-Aconitate + H2O (R01900, EC 4.2.1.3). Catalysed by aconitate hydratase A / 2-methylisocitrate dehydratase: acnA. Alternatively: Citrate <=> Isocitrate (R01324, EC 4.2.1.3). Catalysed by aconitate hydratase A / 2-methylisocitrate dehydratase: acnA.
Step 3: Isocitrate => 2-Oxoglutarate. Isocitrate + NADP+ <=> Oxalosuccinate + NADPH + H+ (R01899, EC 1.1.1.42). Catalysed by isocitrate dehydrogenase: RC58_01530, RC58_01535. Then: Oxalosuccinate <=> 2-Oxoglutarate + CO2 (R00268, EC 1.1.1.42). Catalysed by isocitrate dehydrogenase: RC58_01530, RC58_01535. Alternatively: Isocitrate + NADP+ <=> 2-Oxoglutarate + CO2 + NADPH + H+ (R00267, EC 1.1.1.42). Catalysed by isocitrate dehydrogenase: RC58_01530, RC58_01535.
Step 4: 2-Oxoglutarate + Enzyme N6-(lipoyl)lysine => [Dihydrolipoyllysine-residue succinyltransferase] S-succinyldihydrolipoyllysine. 2-Oxoglutarate + Thiamin diphosphate <=> 3-Carboxy-1-hydroxypropyl-ThPP + CO2 (R00621, EC 1.2.4.2). Catalysed by multifunctional 2-oxoglutarate metabolism enzyme: kgd (RC58_06360). Then: 3-Carboxy-1-hydroxypropyl-ThPP + Enzyme N6-(lipoyl)lysine <=> [Dihydrolipoyllysine-residue succinyltransferase] S-succinyldihydrolipoyllysine + Thiamin diphosphate (R03316, EC 1.2.4.2). Catalysed by multifunctional 2-oxoglutarate metabolism enzyme: kgd. Alternatively: 2-Oxoglutarate + Enzyme N6-(lipoyl)lysine <=> [Dihydrolipoyllysine-residue succinyltransferase] S-succinyldihydrolipoyllysine + CO2 (R01700, EC 1.2.4.2). Catalysed by multifunctional 2-oxoglutarate metabolism enzyme: kgd.
Step 5: [Dihydrolipoyllysine-residue succinyltransferase] S-succinyldihydrolipoyllysine <=> Succinyl-CoA + Enzyme N6-(dihydrolipoyl)lysine. Succinyl-CoA + Enzyme N6-(dihydrolipoyl)lysine <=> CoA + [Dihydrolipoyllysine-residue succinyltransferase] S-succinyldihydrolipoyllysine (R02570, EC 2.3.1.61). Catalysed by multifunctional 2-oxoglutarate metabolism enzyme: kgd.
Step 6: Enzyme N6-(dihydrolipoyl)lysine <=> Enzyme N6-(lipoyl)lysine. Enzyme N6-(dihydrolipoyl)lysine + NAD+ <=> Enzyme N6-(lipoyl)lysine + NADH + H+ (R07618, EC 1.8.1.4). Catalysed by dihydrolipoyl dehydrogenase: RC58_20230.
* Alternative to steps 4-5: 2-Oxoglutarate <=> Succinyl-CoA. 2 Reduced ferredoxin + Succinyl-CoA + CO2 + 2 H+ <=> 2 Oxidized ferredoxin + 2-Oxoglutarate + CoA (R01197, EC 1.2.7.11, 1.2.7.3). Catalysed by 2-oxoglutarate/2-oxoacid ferredoxin oxidoreductase subunit alpha: RC58_07710; 2-oxoglutarate/2-oxoacid ferredoxin oxidoreductase subunit beta: RC58_07715.
Step 7: Succinyl-CoA <=> Succinate. ATP + Succinate + CoA <=> ADP + Orthophosphate + Succinyl-CoA (R00405, EC 6.2.1.5). Catalysed by succinyl-CoA synthetase alpha subunit: RC58_14710; succinyl-CoA synthetase beta subunit: RC58_14715.
Step 8: Succinate <=> Fumarate. Quinone + Succinate <=> Hydroquinone + Fumarate (R02164, EC 1.3.5.1). Catalysed by succinate dehydrogenase flavoprotein subunit: sdhA (RC58_00340), RC58_01600; succinate dehydrogenase iron-sulfur subunit: RC58_00345, RC58_01595; succinate dehydrogenase cytochrome b subunit: RC58_01610; succinate dehydrogenase membrane anchor subunit: RC58_01605.
Step 9: Fumarate <=> (S)-Malate. (S)-Malate <=> Fumarate + H2O (R01082, EC 4.2.1.2). Catalysed by fumarate hydratase, class II: aspA (RC58_05580).
Step 10: (S)-Malate => Oxaloacetate. (S)-Malate + NAD+ <=> Oxaloacetate + NADH + H+ (R00342, EC 1.1.1.37). Catalysed by malate dehydrogenase: RC58_06335. Alternatively: (S)-Malate + Quinone <=> Oxaloacetate + Hydroquinone (R00361, EC 1.1.5.4). Catalysed by malate dehydrogenase (quinone): RC58_04345.

[Reaction sequence 2]
Step 1: Pyruvate + Thiamin diphosphate => 2-(alpha-Hydroxyethyl)thiamine diphosphate. Pyruvate + Thiamin diphosphate <=> 2-(alpha-Hydroxyethyl)thiamine diphosphate + CO2 (R00014, EC 1.2.4.1). Catalysed by pyruvate dehydrogenase E1 component: RC58_09150.
Step 2: 2-(alpha-Hydroxyethyl)thiamine diphosphate + Enzyme N6-(lipoyl)lysine <=> [Dihydrolipoyllysine-residue acetyltransferase] S-acetyldihydrolipoyllysine + Thiamin diphosphate (R03270, EC 1.2.4.1). Catalysed by pyruvate dehydrogenase E1 component: RC58_09150.
Step 3: [Dihydrolipoyllysine-residue acetyltransferase] S-acetyldihydrolipoyllysine <=> Acetyl-CoA + Enzyme N6-(dihydrolipoyl)lysine. Acetyl-CoA + Enzyme N6-(dihydrolipoyl)lysine <=> CoA + [Dihydrolipoyllysine-residue acetyltransferase] S-acetyldihydrolipoyllysine (R02569, EC 2.3.1.12). Catalysed by pyruvate dehydrogenase E2 component (dihydrolipoyllysine-residue acetyltransferase): RC58_09345.
* Alternative to steps 1-3: Pyruvate => Acetyl-CoA. Pyruvate + CoA + NAD+ <=> Acetyl-CoA + CO2 + NADH + H+ (R00209, EC 1.2.1.104). Catalysed by pyruvate dehydrogenase E1 component: RC58_09150; dihydrolipoyl dehydrogenase: RC58_20230; pyruvate dehydrogenase E2 component (dihydrolipoyllysine-residue acetyltransferase): RC58_09345. Alternatively: 2 Reduced ferredoxin + Acetyl-CoA + CO2 + 2 H+ <=> 2 Oxidized ferredoxin + Pyruvate + CoA (R01196, EC 1.2.7.11). Catalysed by 2-oxoglutarate/2-oxoacid ferredoxin oxidoreductase subunit alpha: RC58_07710; 2-oxoglutarate/2-oxoacid ferredoxin oxidoreductase subunit beta: RC58_07715.
Step 4: Enzyme N6-(dihydrolipoyl)lysine <=> Enzyme N6-(lipoyl)lysine. Reaction R07618 (RC58_20230), as in step 6 of reaction sequence 1.

[Further reactions]
* Oxaloacetate => Phosphoenolpyruvate. GTP + Oxaloacetate <=> GDP + Phosphoenolpyruvate + CO2 (R00431, EC 4.1.1.32). Catalysed by phosphoenolpyruvate carboxykinase (GTP): RC58_00595.
* Oxaloacetate => Phosphoenolpyruvate. ITP + Oxaloacetate <=> IDP + Phosphoenolpyruvate + CO2 (R00726, EC 4.1.1.32). Catalysed by phosphoenolpyruvate carboxykinase (GTP): RC58_00595.
* Pyruvate => Oxaloacetate. ATP + Pyruvate + HCO3- <=> ADP + Orthophosphate + Oxaloacetate (R00344, EC 6.4.1.1). Catalysed by pyruvate carboxylase: RC58_17780.

Name of this pathway: Citrate cycle (TCA cycle) - Mycobacterium avium subsp. paratuberculosis E1
KEGG pathway mavi00020
Class: Metabolism > Carbohydrate metabolism

[Modules complete in this genome]
* Citrate cycle, first carbon oxidation, oxaloacetate => 2-oxoglutarate (M00010)
* Citrate cycle, second carbon oxidation, 2-oxoglutarate => oxaloacetate (M00011)
* Gluconeogenesis, oxaloacetate => fructose-6P (M00003)
* Citrate cycle (TCA cycle, Krebs cycle) (M00009)
* Pyruvate oxidation, pyruvate => acetyl-CoA (M00307)
* Methylcitrate cycle (M00982)
